ecModel_batch (SysBioChalmers/EnzymeConstrained_humanModels): Cholesterol biosynthesis 3 (Kandustch-Russell pathway)
Organism: Homo sapiens
30 reactions and 9 genes.

- H+ [cytosol] + lanosterol [cytosol] + NADPH [cytosol] + 0.0016244 prot_Q15392 [extracellular] → 24,25-dihydrolanosterol [cytosol] + NADP+ [cytosol]. (No1), encoded by DHCR24.
- 24,25-dihydrolanosterol [cytosol] + H+ [cytosol] + NADPH [cytosol] + O2 [cytosol] + 0.044092 prot_Q16850 [extracellular] → 4,4-dimethyl-14alpha-hydroxymethyl-5alpha-cholesta-8-en-3beta-ol [cytosol] + H2O [cytosol] + NADP+ [cytosol]. (No1), encoded by CYP51A1.
- 4,4-dimethyl-14alpha-hydroxymethyl-5alpha-cholesta-8-en-3beta-ol [cytosol] + H+ [cytosol] + NADPH [cytosol] + O2 [cytosol] + 0.044092 prot_Q16850 [extracellular] → 4,4-dimethyl-14alpha-formyl-5alpha-cholesta-8-en-3beta-ol [cytosol] + 2 H2O [cytosol] + NADP+ [cytosol]. (No1), encoded by CYP51A1.
- 4,4-dimethyl-14alpha-formyl-5alpha-cholesta-8-en-3beta-ol [cytosol] + NADPH [cytosol] + O2 [cytosol] + 0.044092 prot_Q16850 [extracellular] → 4,4-dimethyl-5alpha-cholesta-8,14-dien-3-beta-ol [cytosol] + formate [cytosol] + H2O [cytosol] + NADP+ [cytosol]. (No1), encoded by CYP51A1.
- 4,4-dimethyl-5alpha-cholesta-8,14-dien-3-beta-ol + H+ + NADPH → pmet_HMR_1540 in the cytosol. (arm), encoded by LBR or TM7SF2.
- 0.00429 prot_Q14739 [extracellular] + pmet_HMR_1540 [cytosol] → 4,4-dimethyl-5alpha-cholesta-8-en-3-beta-ol [cytosol] + NADP+ [cytosol]. (No1), encoded by LBR.
- 4,4-dimethyl-5alpha-cholesta-8-en-3-beta-ol + H+ + NADPH + O2 → pmet_HMR_1543 in the cytosol. (arm), encoded by MSMO1 or FAXDC2.
- 1.177e-05 prot_Q15800 [extracellular] + pmet_HMR_1543 [cytosol] → 4alpha-hydroxymethyl-4beta-methyl-5alpha-cholesta-8-en-3beta-ol [cytosol] + H2O [cytosol] + NADP+ [cytosol]. (No1), encoded by MSMO1.
- 4alpha-hydroxymethyl-4beta-methyl-5alpha-cholesta-8-en-3beta-ol + H+ + NADPH + O2 → pmet_HMR_1544 in the cytosol. (arm), encoded by MSMO1 or FAXDC2.
- 1.177e-05 prot_Q15800 [extracellular] + pmet_HMR_1544 [cytosol] → 4alpha-formyl-4beta-methyl-5alpha-cholesta-8-en-3beta-ol [cytosol] + 2 H2O [cytosol] + NADP+ [cytosol]. (No1), encoded by MSMO1.
- 4alpha-formyl-4beta-methyl-5alpha-cholesta-8-en-3beta-ol + H+ + NADPH + O2 → pmet_HMR_1545 in the cytosol. (arm), encoded by MSMO1 or FAXDC2.
- 1.177e-05 prot_Q15800 [extracellular] + pmet_HMR_1545 [cytosol] → 4alpha-carboxy-4beta-methyl-5alpha-cholesta-8-en-3beta-ol [cytosol] + H2O [cytosol] + NADP+ [cytosol]. (No1), encoded by MSMO1.
- 4alpha-carboxy-4beta-methyl-5alpha-cholesta-8-en-3beta-ol [cytosol] + NADP+ [cytosol] + 1.1067e-06 prot_Q15738 [extracellular] → 4alpha-methyl-5alpha-cholesta-8-en-3-one [cytosol] + CO2 [cytosol] + H+ [cytosol] + NADPH [cytosol]. (No1), encoded by NSDHL.
- 4alpha-methyl-5alpha-cholesta-8-en-3-one [cytosol] + H+ [cytosol] + NADPH [cytosol] + 0.00038052 prot_P56937 [extracellular] → 4alpha-methyl-cholesta-8-enol [cytosol] + NADP+ [cytosol]. (No1), encoded by HSD17B7.
- 4alpha-methyl-cholesta-8-enol + H+ + NADPH + O2 → pmet_HMR_1548 in the cytosol. (arm), encoded by MSMO1 or FAXDC2.
- 1.177e-05 prot_Q15800 [extracellular] + pmet_HMR_1548 [cytosol] → 4alpha-hydroxymethyl-5alpha-cholesta-8-en-3beta-ol [cytosol] + H2O [cytosol] + NADP+ [cytosol]. (No1), encoded by MSMO1.
- 4alpha-hydroxymethyl-5alpha-cholesta-8-en-3beta-ol + H+ + NADPH + O2 → pmet_HMR_1549 in the cytosol. (arm), encoded by MSMO1 or FAXDC2.
- 1.177e-05 prot_Q15800 [extracellular] + pmet_HMR_1549 [cytosol] → 4alpha-formyl-5alpha-cholesta-8-en-3beta-ol [cytosol] + 2 H2O [cytosol] + NADP+ [cytosol]. (No1), encoded by MSMO1.
- 4alpha-formyl-5alpha-cholesta-8-en-3beta-ol + H+ + NADPH + O2 → pmet_HMR_1550 in the cytosol. (arm), encoded by MSMO1 or FAXDC2.
- 1.177e-05 prot_Q15800 [extracellular] + pmet_HMR_1550 [cytosol] → 4alpha-carboxy-5alpha-cholesta-8-en-3beta-ol [cytosol] + H2O [cytosol] + NADP+ [cytosol]. (No1), encoded by MSMO1.
- 4alpha-carboxy-5alpha-cholesta-8-en-3beta-ol [cytosol] + NADP+ [cytosol] + 1.1067e-06 prot_Q15738 [extracellular] → 5alpha-cholesta-8-en-3-one [cytosol] + CO2 [cytosol] + H+ [cytosol] + NADPH [cytosol]. (No1), encoded by NSDHL.
- 5alpha-cholesta-8-en-3-one [cytosol] + H+ [cytosol] + NADPH [cytosol] + 0.00038052 prot_P56937 [extracellular] → cholestenol [cytosol] + NADP+ [cytosol]. (No1), encoded by HSD17B7.
- cholestenol [cytosol] + 0.00065669 prot_Q15125 [extracellular] → lathosterol [cytosol]. (No1), encoded by EBP.
- 1.177e-05 prot_Q96IV6 [extracellular] + pmet_HMR_1550 [cytosol] → 4alpha-carboxy-5alpha-cholesta-8-en-3beta-ol [cytosol] + H2O [cytosol] + NADP+ [cytosol]. (No2), encoded by FAXDC2.
- 1.177e-05 prot_Q96IV6 [extracellular] + pmet_HMR_1549 [cytosol] → 4alpha-formyl-5alpha-cholesta-8-en-3beta-ol [cytosol] + 2 H2O [cytosol] + NADP+ [cytosol]. (No2), encoded by FAXDC2.
- 1.177e-05 prot_Q96IV6 [extracellular] + pmet_HMR_1548 [cytosol] → 4alpha-hydroxymethyl-5alpha-cholesta-8-en-3beta-ol [cytosol] + H2O [cytosol] + NADP+ [cytosol]. (No2), encoded by FAXDC2.
- 1.177e-05 prot_Q96IV6 [extracellular] + pmet_HMR_1545 [cytosol] → 4alpha-carboxy-4beta-methyl-5alpha-cholesta-8-en-3beta-ol [cytosol] + H2O [cytosol] + NADP+ [cytosol]. (No2), encoded by FAXDC2.
- 1.177e-05 prot_Q96IV6 [extracellular] + pmet_HMR_1544 [cytosol] → 4alpha-formyl-4beta-methyl-5alpha-cholesta-8-en-3beta-ol [cytosol] + 2 H2O [cytosol] + NADP+ [cytosol]. (No2), encoded by FAXDC2.
- 1.177e-05 prot_Q96IV6 [extracellular] + pmet_HMR_1543 [cytosol] → 4alpha-hydroxymethyl-4beta-methyl-5alpha-cholesta-8-en-3beta-ol [cytosol] + H2O [cytosol] + NADP+ [cytosol]. (No2), encoded by FAXDC2.
- 0.00429 prot_O76062 [extracellular] + pmet_HMR_1540 [cytosol] → 4,4-dimethyl-5alpha-cholesta-8-en-3-beta-ol [cytosol] + NADP+ [cytosol]. (No2), encoded by TM7SF2.

Genes: DHCR24, CYP51A1, LBR, TM7SF2, MSMO1, FAXDC2, NSDHL, HSD17B7, EBP